A KEGG organism pathway
Organism: Shewanella denitrificans (Prokaryotes > Bacteria > other Gammaproteobacteria > Shewanella) (part 2 of 2)
Genes are placed on KEGG's reference pathway by orthology. The organism may not use every step.

## Further reactions
- Fumarate + Acetoacetate <=> 4-Fumarylacetoacetate. Acetoacetate + Fumarate <=> 4-Fumarylacetoacetate + H2O (R01364, EC 3.7.1.2). Catalysed by fumarylacetoacetate (FAA) hydrolase: Sden_2592.
- (S)-Malate <=> Glyoxylate. (S)-Malate + CoA <=> Acetyl-CoA + H2O + Glyoxylate (R00472, EC 2.3.3.9). Catalysed by malate synthase: Sden_1245.
- Pyruvate <=> Phosphoenolpyruvate. ATP + Pyruvate <=> ADP + Phosphoenolpyruvate (R00200, EC 2.7.1.40). Catalysed by pyruvate kinase: Sden_2081.
- Phosphoenolpyruvate <=> 3-Phosphonopyruvate (R00661, EC 5.4.2.9). Catalysed by phosphoenolpyruvate phosphomutase: Sden_1161.
- 3-Phosphonopyruvate <=> Phosphonoacetaldehyde. 3-Phosphonopyruvate <=> Phosphonoacetaldehyde + CO2 (R04053, EC 4.1.1.82). Catalysed by phosphonopyruvate decarboxylase: Sden_1162.
- Pyruvate <=> Acetyl-CoA. Pyruvate + CoA + NAD+ <=> Acetyl-CoA + CO2 + NADH + H+ (R00209, EC 1.2.1.104). Catalysed by pyruvate dehydrogenase E1 component: Sden_3383; dihydrolipoyl dehydrogenase: Sden_3381; pyruvate dehydrogenase E2 component (dihydrolipoyllysine-residue acetyltransferase): Sden_3382.
- Pyruvate <=> Acetyl-CoA. Acetyl-CoA + Formate <=> CoA + Pyruvate (R00212, EC 2.3.1.54). Catalysed by formate C-acetyltransferase: Sden_2406.
- Succinate semialdehyde <=> Succinate. Succinate semialdehyde + NAD+ + H2O <=> Succinate + NADH + H+ (R00713, EC 1.2.1.16). Catalysed by succinate-semialdehyde dehydrogenase / glutarate-semialdehyde dehydrogenase: Sden_0909.
- Succinate semialdehyde <=> Succinate. Succinate semialdehyde + NADP+ + H2O <=> Succinate + NADPH + H+ (R00714, EC 1.2.1.16, 1.2.1.79). Catalysed by succinate-semialdehyde dehydrogenase / glutarate-semialdehyde dehydrogenase: Sden_0909.
- L-Glutamate <=> L-Glutamine. 2 L-Glutamate + NADP+ <=> L-Glutamine + 2-Oxoglutarate + NADPH + H+ (R00114, EC 1.4.1.13). Catalysed by glutamate synthase (NADPH) large chain: Sden_2790; glutamate synthase (NADPH) small chain: Sden_2791.
- L-Glutamate <=> 2-Oxoglutarate. L-Glutamate + NAD+ + H2O <=> 2-Oxoglutarate + Ammonia + NADH + H+ (R00243, EC 1.4.1.2). Catalysed by glutamate dehydrogenase: Sden_1729.
- 2-Oxoglutarate <=> Succinyl-CoA. 2-Oxoglutarate + CoA + NAD+ <=> Succinyl-CoA + CO2 + NADH + H+ (R08549, EC 1.2.1.105). Catalysed by 2-oxoglutarate dehydrogenase E1 component: Sden_2183; dihydrolipoyl dehydrogenase: Sden_3381; 2-oxoglutarate dehydrogenase E2 component (dihydrolipoamide succinyltransferase): Sden_2182.
- 4-Aminobutanoate <=> Succinate semialdehyde. 4-Aminobutanoate + 2-Oxoglutarate <=> Succinate semialdehyde + L-Glutamate (R01648, EC 2.6.1.19). Catalysed by 4-aminobutyrate aminotransferase / (S)-3-amino-2-methylpropionate transaminase / 5-aminovalerate transaminase: Sden_0910.
- L-Glutamate <=> L-Glutamyl-tRNA(Glu). tRNA(Glu) + L-Glutamate + ATP <=> L-Glutamyl-tRNA(Glu) + Diphosphate + AMP (R05578, EC 6.1.1.17). Catalysed by glutamyl-tRNA synthetase: Sden_2533.
- L-Glutamyl-tRNA(Glu) <=> (S)-4-Amino-5-oxopentanoate. L-Glutamyl-tRNA(Glu) + NADPH + H+ <=> (S)-4-Amino-5-oxopentanoate + tRNA(Glu) + NADP+ (R04109, EC 1.2.1.70). Catalysed by glutamyl-tRNA reductase: Sden_0919.
- (S)-4-Amino-5-oxopentanoate <=> 5-Aminolevulinate. 5-Aminolevulinate <=> (S)-4-Amino-5-oxopentanoate (R02272, EC 5.4.3.8). Catalysed by glutamate-1-semialdehyde 2,1-aminomutase: Sden_2819.
- 5-Aminolevulinate <=> Porphobilinogen. 2 5-Aminolevulinate <=> Porphobilinogen + 2 H2O (R00036, EC 4.2.1.24). Catalysed by porphobilinogen synthase: Sden_0303, Sden_0452.
- Porphobilinogen <=> Hydroxymethylbilane. 4 Porphobilinogen + H2O <=> Hydroxymethylbilane + 4 Ammonia (R00084, EC 2.5.1.61). Catalysed by hydroxymethylbilane synthase: Sden_0388.
- Hydroxymethylbilane <=> Uroporphyrinogen III. Hydroxymethylbilane <=> Uroporphyrinogen III + H2O (R03165, EC 4.2.1.75). Catalysed by uroporphyrinogen-III synthase: Sden_0387.
- Uroporphyrinogen III <=> Precorrin 2. 2 S-Adenosyl-L-methionine + Uroporphyrinogen III <=> 2 S-Adenosyl-L-homocysteine + Precorrin 2 (R03194, EC 2.1.1.107). Catalysed by uroporphyrin-III C-methyltransferase: Sden_0958, Sden_3717; uroporphyrin-III C-methyltransferase: Sden_0386.
- Isocitrate <=> Glyoxylate. Isocitrate <=> Succinate + Glyoxylate (R00479, EC 4.1.3.1). Catalysed by isocitrate/methylisocitrate lyase: Sden_1246.
- Isocitrate <=> 2-Oxoglutarate. Isocitrate + NAD+ <=> 2-Oxoglutarate + CO2 + NADH + H+ (R00709, EC 1.1.1.41). Catalysed by isocitrate dehydrogenase (NAD+): Sden_2561.
- 3-Phospho-D-glycerate <=> 3-Phosphonooxypyruvate. 3-Phospho-D-glycerate + NAD+ <=> 3-Phosphonooxypyruvate + NADH + H+ (R01513, EC 1.1.1.95). Catalysed by D-3-phosphoglycerate dehydrogenase / 2-oxoglutarate reductase: Sden_3097.
- D-Fructose 6-phosphate <=> D-Erythrose 4-phosphate. D-Fructose 6-phosphate + Orthophosphate <=> Acetyl phosphate + D-Erythrose 4-phosphate + H2O (R00761, EC 4.1.2.22). Catalysed by xylulose-5-phosphate/fructose-6-phosphate phosphoketolase: Sden_2731.
- D-Ribose 5-phosphate <=> 5-Phospho-alpha-D-ribose 1-diphosphate. ATP + D-Ribose 5-phosphate <=> AMP + 5-Phospho-alpha-D-ribose 1-diphosphate (R01049, EC 2.7.6.1). Catalysed by ribose-phosphate pyrophosphokinase: Sden_0916.
- L-Serine <=> O-Acetyl-L-serine. L-Serine + Acetyl-CoA <=> O-Acetyl-L-serine + CoA (R00586, EC 2.3.1.30). Catalysed by serine O-acetyltransferase: Sden_1456.
- Hydrogen sulfide + O-Acetyl-L-serine <=> Acetate + L-Cysteine. O-Acetyl-L-serine + Hydrogen sulfide <=> L-Cysteine + Acetate (R00897, EC 2.5.1.47). Catalysed by cysteine synthase: Sden_2520.
- L-Serine <=> 5,10-Methylenetetrahydromethanopterin. L-Serine + 5,6,7,8-Tetrahydromethanopterin <=> 5,10-Methylenetetrahydromethanopterin + Glycine + H2O (R09099, EC 2.1.2.1). Catalysed by glycine hydroxymethyltransferase: Sden_0631, Sden_1142.
- 2-Phospho-D-glycerate <=> 3-Phospho-D-glycerate (R01518, EC 5.4.2.12). Catalysed by 2,3-bisphosphoglycerate-independent phosphoglycerate mutase: Sden_3698.
- alpha-D-Glucose 6-phosphate <=> beta-D-Fructose 6-phosphate (R02740, EC 5.3.1.9). Catalysed by glucose-6-phosphate isomerase: Sden_2735.
- Homogentisate <=> 4-Maleylacetoacetate. Homogentisate + Oxygen <=> 4-Maleylacetoacetate (R02519, EC 1.13.11.5). Catalysed by homogentisate 1,2-dioxygenase: Sden_2162.
- 4-Maleylacetoacetate <=> 4-Fumarylacetoacetate (R03181, EC 5.2.1.2). Catalysed by maleylacetoacetate isomerase: Sden_2591.
- 4-Hydroxybenzoate <=> Phenol. 4-Hydroxybenzoate <=> Phenol + CO2 (R01238, EC 4.1.1.61). Catalysed by flavin prenyltransferase: Sden_0655.
- S-(Hydroxymethyl)glutathione <=> S-Formylglutathione. S-(Hydroxymethyl)glutathione + NAD+ <=> S-Formylglutathione + NADH + H+ (R06983, EC 1.1.1.284). Catalysed by S-(hydroxymethyl)glutathione dehydrogenase / alcohol dehydrogenase: Sden_3767.
- S-Formylglutathione <=> Formate. S-Formylglutathione + H2O <=> Formate + Glutathione (R00527, EC 3.1.2.12). Catalysed by S-formylglutathione hydrolase: Sden_3766.
- L-Aspartate 4-semialdehyde <=> (2S,4S)-4-Hydroxy-2,3,4,5-tetrahydrodipicolinate. L-Aspartate 4-semialdehyde + Pyruvate <=> (2S,4S)-4-Hydroxy-2,3,4,5-tetrahydrodipicolinate + H2O (R10147, EC 4.3.3.7). Catalysed by 4-hydroxy-tetrahydrodipicolinate synthase: Sden_1735.
- 3-Hydroxypimeloyl-CoA <=> 3-Oxopimeloyl-CoA. 3-Hydroxypimeloyl-CoA + NAD+ <=> 3-Oxopimeloyl-CoA + NADH + H+ (R05305, EC 1.1.1.35). Catalysed by 3-hydroxyacyl-CoA dehydrogenase / enoyl-CoA hydratase / 3-hydroxybutyryl-CoA epimerase: Sden_1530; 3-hydroxyacyl-CoA dehydrogenase / enoyl-CoA hydratase / 3-hydroxybutyryl-CoA epimerase / enoyl-CoA isomerase: Sden_0015.
- 3-Oxopimeloyl-CoA <=> Glutaryl-CoA. 3-Oxopimeloyl-CoA + CoA <=> Glutaryl-CoA + Acetyl-CoA (R05586, EC 2.3.1.16). Catalysed by acetyl-CoA acyltransferase: Sden_0014, Sden_1529.
- Ammonia <=> L-Glutamine. ATP + L-Glutamate + Ammonia <=> ADP + Orthophosphate + L-Glutamine (R00253, EC 6.3.1.2). Catalysed by glutamine synthetase: Sden_3032, Sden_3454.
- 3'-Phosphoadenylyl sulfate <=> Adenylyl sulfate. 3'-Phosphoadenylyl sulfate + H2O <=> Adenylyl sulfate + Orthophosphate (R00508, EC 3.1.3.7). Catalysed by 3'(2'), 5'-bisphosphate nucleotidase: Sden_0225, Sden_2611.
- O-Succinyl-L-homoserine + Hydrogen sulfide <=> L-Homocysteine + Succinate (R01288, EC 2.5.1.48). Catalysed by cystathionine gamma-synthase: Sden_0615.
- Thiosulfate <=> Sulfite. Thiosulfate + Cyanide ion <=> Sulfite + Thiocyanate (R01931, EC 2.8.1.1). Catalysed by thiosulfate sulfurtransferase: Sden_3617; thiosulfate sulfurtransferase: Sden_1410.
- D-Glucose 1-phosphate <=> UDP-glucose. UTP + D-Glucose 1-phosphate <=> Diphosphate + UDP-glucose (R00289, EC 2.7.7.9). Catalysed by UTP--glucose-1-phosphate uridylyltransferase: Sden_2596.
- O-Phospho-L-serine <=> L-Serine. O-Phospho-L-serine + H2O <=> L-Serine + Orthophosphate (R00582, EC 3.1.3.3). Catalysed by phosphoserine phosphatase: Sden_1032.
- (R)-Lactate <=> Pyruvate. (R)-Lactate + NAD+ <=> Pyruvate + NADH + H+ (R00704, EC 1.1.1.28). Catalysed by D-lactate dehydrogenase: Sden_3047.
- Ethanol <=> Acetaldehyde. Ethanol + NAD+ <=> Acetaldehyde + NADH + H+ (R00754, EC 1.1.1.1). Catalysed by S-(hydroxymethyl)glutathione dehydrogenase / alcohol dehydrogenase: Sden_3767; acetaldehyde dehydrogenase / alcohol dehydrogenase: Sden_2000; alcohol dehydrogenase: Sden_2578.
- D-Fructose 1-phosphate <=> Glycerone phosphate. D-Fructose 1-phosphate <=> Glycerone phosphate + D-Glyceraldehyde (R02568, EC 4.1.2.13). Catalysed by fructose-bisphosphate aldolase, class II: Sden_1086.
- alpha-D-Glucose <=> beta-D-Glucose (R01602, EC 5.1.3.3). Catalysed by aldose 1-epimerase: Sden_0413.
- D-Glucose 1-phosphate <=> alpha-D-Glucose 6-phosphate (R00959, EC 5.4.2.2). Catalysed by phosphoglucomutase: Sden_1985.
- Butanal <=> Butanoyl-CoA. Butanal + CoA + NAD+ <=> Butanoyl-CoA + NADH + H+ (R01172, EC 1.2.1.10). Catalysed by acetaldehyde dehydrogenase / alcohol dehydrogenase: Sden_2000.
- Butanoyl-CoA <=> Crotonoyl-CoA. Butanoyl-CoA + NAD+ <=> Crotonoyl-CoA + NADH + H+ (R01171, EC 1.3.1.44). Catalysed by enoyl-[acyl-carrier protein] reductase / trans-2-enoyl-CoA reductase (NAD+): Sden_2487.
- Pyridoxamine <=> Pyridoxal. Pyridoxamine + H2O + Oxygen <=> Pyridoxal + Ammonia + Hydrogen peroxide (R01710, EC 1.4.3.5). Catalysed by pyridoxamine 5'-phosphate oxidase: Sden_1170, Sden_2277.
- Pyridoxine <=> Pyridoxal. Pyridoxine + Oxygen <=> Pyridoxal + Hydrogen peroxide (R01711, EC 1.4.3.5). Catalysed by pyridoxamine 5'-phosphate oxidase: Sden_1170, Sden_2277.
- L-Homoserine <=> O-Phospho-L-homoserine. ATP + L-Homoserine <=> ADP + O-Phospho-L-homoserine (R01771, EC 2.7.1.39). Catalysed by homoserine kinase: Sden_2739.
- O-Phospho-L-homoserine <=> L-Threonine. O-Phospho-L-homoserine + H2O <=> L-Threonine + Orthophosphate (R01466, EC 4.2.3.1). Catalysed by threonine synthase: Sden_2738.
- L-Threonine <=> Glycine. L-Threonine <=> Glycine + Acetaldehyde (R00751, EC 4.1.2.48). Catalysed by threonine aldolase: Sden_1361.
- L-Homoserine <=> L-Aspartate 4-semialdehyde. L-Homoserine + NAD+ <=> L-Aspartate 4-semialdehyde + NADH + H+ (R01773, EC 1.1.1.3). Catalysed by bifunctional aspartokinase / homoserine dehydrogenase 1: Sden_2740; bifunctional aspartokinase / homoserine dehydrogenase 2: Sden_0616.
- L-Homoserine <=> L-Aspartate 4-semialdehyde. L-Homoserine + NADP+ <=> L-Aspartate 4-semialdehyde + NADPH + H+ (R01775, EC 1.1.1.3). Catalysed by bifunctional aspartokinase / homoserine dehydrogenase 1: Sden_2740; bifunctional aspartokinase / homoserine dehydrogenase 2: Sden_0616.
- L-Homoserine <=> O-Succinyl-L-homoserine. Succinyl-CoA + L-Homoserine <=> CoA + O-Succinyl-L-homoserine (R01777, EC 2.3.1.46). Catalysed by homoserine O-succinyltransferase/O-acetyltransferase: Sden_2588.
- N-Succinyl-LL-2,6-diaminoheptanedioate <=> LL-2,6-Diaminoheptanedioate. N-Succinyl-LL-2,6-diaminoheptanedioate + H2O <=> Succinate + LL-2,6-Diaminoheptanedioate (R02734, EC 3.5.1.18). Catalysed by succinyl-diaminopimelate desuccinylase: Sden_1814.
- LL-2,6-Diaminoheptanedioate <=> meso-2,6-Diaminoheptanedioate (R02735, EC 5.1.1.7). Catalysed by diaminopimelate epimerase: Sden_0391.
- meso-2,6-Diaminoheptanedioate <=> L-Lysine. meso-2,6-Diaminoheptanedioate <=> L-Lysine + CO2 (R00451, EC 4.1.1.20). Catalysed by diaminopimelate decarboxylase: Sden_0390.
- 3-Hydroxy-3-(4-methylpent-3-en-1-yl)glutaryl-CoA <=> 7-Methyl-3-oxo-6-octenoyl-CoA. 3-Hydroxy-3-(4-methylpent-3-en-1-yl)glutaryl-CoA <=> 7-Methyl-3-oxo-6-octenoyl-CoA + Acetate (R08090, EC 4.1.3.4). Catalysed by hydroxymethylglutaryl-CoA lyase: Sden_2250.
- 7-Methyl-3-oxo-6-octenoyl-CoA <=> 5-Methylhex-4-enoyl-CoA + Acetyl-CoA. 7-Methyl-3-oxo-6-octenoyl-CoA + CoA <=> 5-Methylhex-4-enoyl-CoA + Acetyl-CoA (R08091, EC 2.3.1.16). Catalysed by acetyl-CoA acyltransferase: Sden_0014, Sden_1529.
- (2E)-5-Methylhexa-2,4-dienoyl-CoA <=> 3-Hydroxy-5-methylhex-4-enoyl-CoA. (2E)-5-Methylhexa-2,4-dienoyl-CoA + H2O <=> 3-Hydroxy-5-methylhex-4-enoyl-CoA (R08093, EC 4.2.1.17). Catalysed by 3-hydroxyacyl-CoA dehydrogenase / enoyl-CoA hydratase / 3-hydroxybutyryl-CoA epimerase: Sden_1530; 3-hydroxyacyl-CoA dehydrogenase / enoyl-CoA hydratase / 3-hydroxybutyryl-CoA epimerase / enoyl-CoA isomerase: Sden_0015.
- 3-Hydroxy-5-methylhex-4-enoyl-CoA <=> 5-Methyl-3-oxo-4-hexenoyl-CoA. 3-Hydroxy-5-methylhex-4-enoyl-CoA + NAD+ <=> 5-Methyl-3-oxo-4-hexenoyl-CoA + NADH + H+ (R08094, EC 1.1.1.35). Catalysed by 3-hydroxyacyl-CoA dehydrogenase / enoyl-CoA hydratase / 3-hydroxybutyryl-CoA epimerase: Sden_1530; 3-hydroxyacyl-CoA dehydrogenase / enoyl-CoA hydratase / 3-hydroxybutyryl-CoA epimerase / enoyl-CoA isomerase: Sden_0015.
- 5-Methyl-3-oxo-4-hexenoyl-CoA <=> 3-Methylcrotonyl-CoA. 5-Methyl-3-oxo-4-hexenoyl-CoA + CoA <=> 3-Methylcrotonyl-CoA + Acetyl-CoA (R08095, EC 2.3.1.16). Catalysed by acetyl-CoA acyltransferase: Sden_0014, Sden_1529.
- 2-Aminoethylphosphonate <=> Phosphonoacetaldehyde. 2-Aminoethylphosphonate + Pyruvate <=> Phosphonoacetaldehyde + L-Alanine (R04152, EC 2.6.1.37). Catalysed by 2-aminoethylphosphonate-pyruvate transaminase: Sden_1165.
- O-Phospho-L-serine <=> 3-Phosphonooxypyruvate. O-Phospho-L-serine + 2-Oxoglutarate <=> 3-Phosphonooxypyruvate + L-Glutamate (R04173, EC 2.6.1.52). Catalysed by phosphoserine aminotransferase: Sden_1947.
- 2,3,4,5-Tetrahydrodipicolinate <=> (2S,4S)-4-Hydroxy-2,3,4,5-tetrahydrodipicolinate. 2,3,4,5-Tetrahydrodipicolinate + NAD+ + H2O <=> (2S,4S)-4-Hydroxy-2,3,4,5-tetrahydrodipicolinate + NADH + H+ (R04198, EC 1.17.1.8). Catalysed by 4-hydroxy-tetrahydrodipicolinate reductase: Sden_0994.
- 2,3,4,5-Tetrahydrodipicolinate <=> (2S,4S)-4-Hydroxy-2,3,4,5-tetrahydrodipicolinate. 2,3,4,5-Tetrahydrodipicolinate + NADP+ + H2O <=> (2S,4S)-4-Hydroxy-2,3,4,5-tetrahydrodipicolinate + NADPH + H+ (R04199, EC 1.17.1.8). Catalysed by 4-hydroxy-tetrahydrodipicolinate reductase: Sden_0994.
- Protoanemonin <=> cis-Acetylacrylate. Protoanemonin + H2O <=> cis-Acetylacrylate (R05510, EC 3.1.1.45). Catalysed by carboxymethylenebutenolidase: Sden_3046.
- 2,3,4,5-Tetrahydrodipicolinate <=> N-Succinyl-2-L-amino-6-oxoheptanedioate. Succinyl-CoA + 2,3,4,5-Tetrahydrodipicolinate + H2O <=> CoA + N-Succinyl-2-L-amino-6-oxoheptanedioate (R04365, EC 2.3.1.117). Catalysed by 2,3,4,5-tetrahydropyridine-2,6-dicarboxylate N-succinyltransferase: Sden_1551.
- N-Succinyl-LL-2,6-diaminoheptanedioate <=> N-Succinyl-2-L-amino-6-oxoheptanedioate. N-Succinyl-LL-2,6-diaminoheptanedioate + 2-Oxoglutarate <=> N-Succinyl-2-L-amino-6-oxoheptanedioate + L-Glutamate (R04475, EC 2.6.1.17). Catalysed by acetylornithine/N-succinyldiaminopimelate aminotransferase: Sden_1054, Sden_3193.
- cis-4-Carboxymethylenebut-2-en-4-olide <=> 2-Maleylacetate. cis-4-Carboxymethylenebut-2-en-4-olide + H2O <=> 2-Maleylacetate (R03893, EC 3.1.1.45). Catalysed by carboxymethylenebutenolidase: Sden_3046.
- trans-3-Chloro-2-propene-1-ol <=> trans-3-Chloroallyl aldehyde. trans-3-Chloro-2-propene-1-ol + NAD+ <=> trans-3-Chloroallyl aldehyde + NADH + H+ (R05233, EC 1.1.1.1). Catalysed by S-(hydroxymethyl)glutathione dehydrogenase / alcohol dehydrogenase: Sden_3767; acetaldehyde dehydrogenase / alcohol dehydrogenase: Sden_2000; alcohol dehydrogenase: Sden_2578.
- cis-3-Chloro-2-propene-1-ol <=> cis-3-Chloroallyl aldehyde. cis-3-Chloro-2-propene-1-ol + NAD+ <=> cis-3-Chloroallyl aldehyde + NADH + H+ (R05234, EC 1.1.1.1). Catalysed by S-(hydroxymethyl)glutathione dehydrogenase / alcohol dehydrogenase: Sden_3767; acetaldehyde dehydrogenase / alcohol dehydrogenase: Sden_2000; alcohol dehydrogenase: Sden_2578.
- Benzoylacetyl-CoA <=> Benzoyl-CoA. Benzoylacetyl-CoA + CoA <=> Benzoyl-CoA + Acetyl-CoA (R05506, EC 2.3.1.16). Catalysed by acetyl-CoA acyltransferase: Sden_0014, Sden_1529.
- cis-2-Chloro-4-carboxymethylenebut-2-en-1,4-olide <=> 2-Chloromaleylacetate. cis-2-Chloro-4-carboxymethylenebut-2-en-1,4-olide + H2O <=> 2-Chloromaleylacetate (R05511, EC 3.1.1.45). Catalysed by carboxymethylenebutenolidase: Sden_3046.
- trans-4-Carboxymethylenebut-2-en-4-olide <=> 2-Maleylacetate. trans-4-Carboxymethylenebut-2-en-4-olide + H2O <=> 2-Maleylacetate (R06838, EC 3.1.1.45). Catalysed by carboxymethylenebutenolidase: Sden_3046.
- 2,5-Dichloro-carboxymethylenebut-2-en-4-olide <=> 2,5-Dichloro-4-oxohex-2-enedioate. 2,5-Dichloro-carboxymethylenebut-2-en-4-olide + H2O <=> 2,5-Dichloro-4-oxohex-2-enedioate (R06835, EC 3.1.1.45). Catalysed by carboxymethylenebutenolidase: Sden_3046.
- 1-Hydroxymethylnaphthalene <=> 1-Naphthaldehyde. 1-Hydroxymethylnaphthalene + NAD+ <=> 1-Naphthaldehyde + NADH + H+ (R06917, EC 1.1.1.1). Catalysed by S-(hydroxymethyl)glutathione dehydrogenase / alcohol dehydrogenase: Sden_3767; acetaldehyde dehydrogenase / alcohol dehydrogenase: Sden_2000; alcohol dehydrogenase: Sden_2578.
- (2-Naphthyl)methanol <=> 2-Naphthaldehyde. (2-Naphthyl)methanol + NAD+ <=> 2-Naphthaldehyde + NADH + H+ (R06927, EC 1.1.1.1). Catalysed by S-(hydroxymethyl)glutathione dehydrogenase / alcohol dehydrogenase: Sden_3767; acetaldehyde dehydrogenase / alcohol dehydrogenase: Sden_2000; alcohol dehydrogenase: Sden_2578.
- Trinitrotoluene <=> 4-Hydroxylamino-2,6-dinitrotoluene. Trinitrotoluene + 2 NADPH + 2 H+ <=> 4-Hydroxylamino-2,6-dinitrotoluene + 2 NADP+ + H2O (R08014, EC 1.-.-.-). Catalysed by N-ethylmaleimide reductase: Sden_1230.
- Trinitrotoluene <=> 4-Hydroxylamino-2,6-dinitrotoluene. Trinitrotoluene + 2 NADH + 2 H+ <=> 4-Hydroxylamino-2,6-dinitrotoluene + 2 NAD+ + H2O (R08017, EC 1.-.-.-). Catalysed by N-ethylmaleimide reductase: Sden_1230.
- Trinitrotoluene <=> 2-Hydroxylamino-4,6-dinitrotoluene. Trinitrotoluene + 2 NADH + 2 H+ <=> 2-Hydroxylamino-4,6-dinitrotoluene + 2 NAD+ + H2O (R08042, EC 1.-.-.-). Catalysed by N-ethylmaleimide reductase: Sden_1230.
- 5-Fluoromuconolactone <=> 2-Maleylacetate. 5-Fluoromuconolactone + H2O <=> 2-Maleylacetate + Hydrofluoric acid (R08120, EC 3.1.1.45). Catalysed by carboxymethylenebutenolidase: Sden_3046.
- 4-Fluoromuconolactone <=> 2-Maleylacetate. 4-Fluoromuconolactone + H2O <=> 2-Maleylacetate + Hydrofluoric acid (R08121, EC 3.1.1.45). Catalysed by carboxymethylenebutenolidase: Sden_3046.
- 2,3,5-Trichlorodienelactone <=> 2,3,5-Trichloromaleylacetate. 2,3,5-Trichlorodienelactone + H2O <=> 2,3,5-Trichloromaleylacetate (R09136, EC 3.1.1.45). Catalysed by carboxymethylenebutenolidase: Sden_3046.
- 3-Chloro-2-methyldienelactone <=> 3-Chloro-2-methylmaleylacetate. 3-Chloro-2-methyldienelactone + H2O <=> 3-Chloro-2-methylmaleylacetate (R09220, EC 3.1.1.45). Catalysed by carboxymethylenebutenolidase: Sden_3046.
- 2-Chloro-5-methyl-cis-dienelactone <=> 2-Chloro-5-methylmaleylacetate. 2-Chloro-5-methyl-cis-dienelactone + H2O <=> 2-Chloro-5-methylmaleylacetate (R09222, EC 3.1.1.45). Catalysed by carboxymethylenebutenolidase: Sden_3046.
- 3,24-Dioxocholest-4-en-26-oyl-CoA <=> 3-Oxochol-4-en-24-oyl-CoA. 3,24-Dioxocholest-4-en-26-oyl-CoA + CoA <=> 3-Oxochol-4-en-24-oyl-CoA + Propanoyl-CoA (R13467, EC 2.3.1.16). Catalysed by acetyl-CoA acyltransferase: Sden_0014, Sden_1529.
- 3,22-Dioxochol-4-en-24-oyl-CoA <=> 3-Oxopregnene-20-carboxyl-CoA. 3,22-Dioxochol-4-en-24-oyl-CoA + CoA <=> 3-Oxopregnene-20-carboxyl-CoA + Acetyl-CoA (R13471, EC 2.3.1.16). Catalysed by acetyl-CoA acyltransferase: Sden_0014, Sden_1529.
- 3-[(3aS,4S,5R,7aS)-5-Hydroxy-7a-methyl-1-oxooctahydro-1H-inden-4-yl]-3-oxopropanoyl-CoA <=> (3aS,4S,5R,7aS)-5-Hydroxy-7a-methyl-1-oxooctahydro-1H-indene-4-carboxyl-CoA + Acetyl-CoA. 3-[(3aS,4S,5R,7aS)-5-Hydroxy-7a-methyl-1-oxooctahydro-1H-inden-4-yl]-3-oxopropanoyl-CoA + CoA <=> (3aS,4S,5R,7aS)-5-Hydroxy-7a-methyl-1-oxooctahydro-1H-indene-4-carboxyl-CoA + Acetyl-CoA (R13479, EC 2.3.1.16). Catalysed by acetyl-CoA acyltransferase: Sden_0014, Sden_1529.
- 9-Carboxy-6-methyl-3,7-dioxononanoyl-CoA <=> 7-Carboxy-4-methyl-5-oxoheptanoyl-CoA. 9-Carboxy-6-methyl-3,7-dioxononanoyl-CoA + CoA <=> 7-Carboxy-4-methyl-5-oxoheptanoyl-CoA + Acetyl-CoA (R13483, EC 2.3.1.16). Catalysed by acetyl-CoA acyltransferase: Sden_0014, Sden_1529.

## Other genes on the map
- Sden_1463: Ferredoxin, 2Fe-2S type [K04755]

Name of this pathway: Microbial metabolism in diverse environments - Shewanella denitrificans
KEGG pathway sdn01120

## Modules complete in this genome
- Pentose phosphate pathway (Pentose phosphate cycle) (M00004)
- Pentose phosphate pathway, oxidative phase, glucose-6P => ribulose-5P (M00006)
- Pentose phosphate pathway, non-oxidative phase, fructose-6P => ribose-5P (M00007)
- Entner-Doudoroff pathway, glucose-6P => glyceraldehyde-3P + pyruvate (M00008)
- Assimilatory sulfate reduction, sulfate => H2S (M00176)
- Denitrification, nitrate => nitrogen (M00529)
- Dissimilatory nitrate reduction, nitrate => ammonia (M00530)
- Phosphate acetyltransferase-acetate kinase pathway, acetyl-CoA => acetate (M00579)
- CAM (Crassulacean acid metabolism), dark (M00168)
- Methylcitrate cycle (M00982)
